Fatty acid oxidation in Escherichia coli MS 198 1
Subsystem of AGORA2 Escherichia coli MS 198 1, a genome-scale metabolic model of Escherichia coli MS 198 1, version 2.01. It holds 21 reactions and 24 genes.

- Acetyl-CoA + Butanoyl-CoA <-> 3-Oxohexanoyl-CoA + CoA in the cytosol. acetyl-CoA C-acyltransferase (butanoyl-CoA) (r) (EC 2.3.1.16), encoded by (WP_000531920.1 or HMPREF9552_RS16605 or HMPREF9552_RS19255 or HMPREF9552_RS04760 or WP_000438702.1) or (WP_000656042.1 or HMPREF9552_RS19255 or WP_000786526.1 or HMPREF9552_RS16605 or HMPREF9552_RS14945 or HMPREF9552_RS04760).
- Acetyl-CoA + Hexanoyl-CoA (n-C6:0CoA) <-> 3-Oxooctanoyl-CoA + CoA in the cytosol. acetyl-CoA C-acyltransferase (hexanoyl-CoA) (r) (EC 2.3.1.16), encoded by HMPREF9552_RS04760 or WP_000438702.1 or HMPREF9552_RS19255 or WP_000531920.1 or HMPREF9552_RS16605.
- Acetyl-CoA + Octanoyl-CoA (n-C8:0CoA) <-> 3-Oxodecanoyl-CoA + CoA in the cytosol. acetyl-CoA C-acyltransferase (octanoyl-CoA) (r) (EC 2.3.1.16), encoded by HMPREF9552_RS19255 or WP_000531920.1 or HMPREF9552_RS16605 or WP_000438702.1 or HMPREF9552_RS04760.
- Acetyl-CoA + Decanoyl-CoA (n-C10:0CoA) <-> 3-Oxododecanoyl-CoA + CoA in the cytosol. acetyl-CoA C-acyltransferase (decanoyl-CoA) (r) (EC 2.3.1.16), encoded by WP_000438702.1 or HMPREF9552_RS04760 or HMPREF9552_RS19255 or WP_000531920.1 or HMPREF9552_RS16605.
- Acetyl-CoA + Dodecanoyl-CoA (n-C12:0CoA) <-> 3-Oxotetradecanoyl-CoA + CoA in the cytosol. acetyl-CoA C-acyltransferase (dodecanoyl-CoA) (r) (EC 2.3.1.16), encoded by HMPREF9552_RS16605 or WP_000531920.1 or HMPREF9552_RS19255 or HMPREF9552_RS04760 or WP_000438702.1.
- Acetyl-CoA + Tetradecanoyl-CoA (n-C14:0CoA) <-> 3-oxopalmitoyl-CoA(4-) + CoA in the cytosol. acetyl-CoA C-acyltransferase (tetradecanoyl-CoA) (r) (EC 2.3.1.16), encoded by HMPREF9552_RS19255 or WP_000531920.1 or HMPREF9552_RS16605 or WP_000438702.1 or HMPREF9552_RS04760.
- H2O + O-Acylcarnitine <-> R total + L-Carnitine + H+ in the cytosol. O-Acylcarnitine acylhydrolase, encoded by WP_000815435.1 or HMPREF9552_RS14315.
- L-Carnitine + crotonobetainyl-CoA <-> L-Carnitinyl-CoA + crotonobetaine in the cytosol. crotonobetainyl-CoA: carnitine CoA transferase (EC 2.8.3.21), encoded by HMPREF9552_RS03320.
- gamma-butyrobetainyl-CoA + NAD+ <-> crotonobetainyl-CoA + H+ + NADH in the cytosol. Butyrobetainyl-CoA conversion to crotonobetainyl-CoA, no gene assigned.
- cis,cis-11,14-eicosadienoyl-CoA + H2O -> CoA + Cis,Cis-11,14-Eicosadienoic Acid + H+ in the cytosol. Acylcoa Hydrolase, Cis, Cis-11, 14-Eicosadienoyl Coenzyme A, encoded by WP_000425460.1 or WP_000419039.1 or HMPREF9552_RS05505 or HMPREF9552_RS16255.
- (13Z,16Z)-Docosadi-13,16-enoyl-CoA + H2O <-> CoA + 13,16-Docosadienoic acid + 2 H+ in the cytosol. (13Z,16Z)-Docosadi-13,16-enoyl-CoA hydrolase, encoded by HMPREF9552_RS05505 or WP_000425460.1 or WP_000419039.1 or HMPREF9552_RS16255.
- H2O + Octanoyl-ACP (n-C8:0ACP) -> acyl carrier protein + H+ + octanoate (n-C8:0) in the cytosol. fatty-acyl-ACP hydrolase (EC 3.1.2.21), encoded by WP_000419039.1 or WP_000425460.1 or HMPREF9552_RS05505 or HMPREF9552_RS16255.
- acyl carrier protein + Acetyl-CoA <-> Acetyl-ACP + CoA in the cytosol. Acetyl Coenzyme A Acp Transacylase (EC 2.3.1.38), encoded by HMPREF9552_RS08780 and HMPREF9552_RS08760.
- Decanoyl-ACP (n-C10:0ACP) + H2O <-> acyl carrier protein + caprate + H+ in the cytosol. fatty-acyl-ACP hydrolase, encoded by HMPREF9552_RS16255 or WP_000425460.1 or WP_000419039.1 or HMPREF9552_RS05505.
- acyl carrier protein + Malonyl-CoA <-> CoA + Malonyl-[acyl-carrier protein] in the cytosol. Malonyl Coenzyme A-Acp Transacylase (EC 2.3.1.85), encoded by HMPREF9552_RS08775.
- (S)-3-Hydroxyacyl-CoA + NAD+ <-> 3-Oxoacyl-CoA + H+ + NADH in the cytosol. (3S)-3-Hydroxyacyl-CoA:NAD+ oxidoreductase, encoded by HMPREF9552_RS04765 or HMPREF9552_RS19260.
- clupanodonyl CoA + H2O -> clupanodonic acid + CoA + H+ in the cytosol. Palmitoyl Coenzyme A Hydrolase (EC 3.1.2.2), encoded by HMPREF9552_RS16255 or HMPREF9552_RS05505 or WP_000419039.1 or WP_000425460.1.
- 11Z,14Z,17Z-Eicosatrienoyl Coenzyme A + H2O -> 11,14,17-Eicosatrienoic acid + CoA + H+ in the cytosol. Palmitoyl Coenzyme A Hydrolase (EC 3.1.2.2), encoded by HMPREF9552_RS05505 or WP_000425460.1 or WP_000419039.1 or HMPREF9552_RS16255.
- adrenyl coenzyme A + H2O -> adrenic acid + CoA + H+ in the cytosol. Palmitoyl Coenzyme A Hydrolase (EC 3.1.2.2), encoded by HMPREF9552_RS16255 or HMPREF9552_RS05505 or WP_000419039.1 or WP_000425460.1.
- O2 + Palmitoyl-CoA (n-C16:0CoA) + All-trans-Retinol -> Retinyl Palmitate + CoA + H2O in the cytosol. Palmitoyl-CoA:retinol O-acyltransferase, encoded by WP_000086716.1 or WP_000582992.1 or HMPREF9552_RS19475.
- H2O + leukotriene C4(2-) <-> L-glutamate + Leukotriene D4 in the cytosol. (5-Glutamyl)-Peptide:Amino-Acid 5-Glutamyltransferase Arachidonic Acid Metabolism (EC 3.4.19.14), encoded by WP_000513762.1.